Phospholipid Biosynthesis CL(10:0/16:1(9Z)/16:1(9Z)/18:1(9Z)) (PW757063)

Organism: Escherichia coli
Category: Metabolic

Description:
Phospholipids are membrane components in E. coli. The major phospholipids of E. coli are phosphatidylethanolamine, phosphatidylglycerol and cardiolipin. All phospholipids contain sn-glycerol-3-phosphate esterified with fatty acids at the sn-1 and sn-2 positions. The reaction starts from a glycerone phosphate (dihydroxyacetone phosphate) produced in glycolysis. The glycerone phosphate is transformed to a sn-glycerol 3-phosphate (glycerol 3 phosphate) by NADPH driven glycerol-3-phosphate dehydrogenase. Sn-glycerol 3-phosphate is transformed to a 1-acyl-sn-glycerol 3-phosphate(1-oleyl-2-lyso-phosphatidate , 1-palmitoylglycerol 3-phosphate , 1-stearoyl-sn-glycerol 3-phosphate). This can be achieve by a sn-glycerol-3-phosphate 1-0-acyltransferase that interacts either with a long-chain acyl-CoA or with an acyl-[acp]. The 1-acyl-sn-glycerol 3-phosphate is transformed into a 1,2-diacyl-sn-glycerol 3-phosphate through a 1-acylglycerol-3-phosphate O-acyltransferase. This compound is then converted into a CPD-diacylglycerol through a CTP (phosphatidate cytididyltransferase. CPD-diacylglycerol can be transformed either to a L-1-phosphatidylserine or a L-1-phosphatidylglycerol-phosphate through a phosphatidylserine synthase or a phosphatidylglycerophosphate synthase respectively. The L-1-phosphatidylserine transforms into L-1-phosphatidylethanolamine through a phosphatidylserine decarboxylase, o the other hand L-1-phosphatidylglycerol-phosphate gets transformed into a L-1-phosphatidyl-glycerol through a phosphatidylglycerophosphatase. These 2 products combines produce a cardiolipin and a ethanolamine. The L-1 phosphatidyl-glycerol can also interact with cardiolipin synthase resulting in a glycerol and a cardiolipin.

References:
PMID 26443744